4B03 (sirno/niche_expansion_data), a genome-scale metabolic model of an organism or community that the file does not name: subsystems with one or two reactions
The model file names no subsystems; reactions are grouped by the subsystem or pathway that their identifiers have in BiGG, VMH, KEGG or MetaCyc, so a group may be only a fragment of its pathway.

- 2-Oxoglutarate + H+ + Isochorismate → 2-Succinyl-6-hydroxy-2,4-cyclohexadiene-1-carboxylate + CO2 + Pyruvate in the cytosol. 2 succinyl 6 hydroxy 2 4 cyclohexadiene 1 carboxylate synthase (EC 2.2.1.9, 2.5.1.64, 4.1.1.71), no gene assigned.
Subsystem: Ubiquinone and other terpenoid-quinone biosynthesis

- CoA + 3-Oxoadipyl-CoA → Acetyl-CoA + Succinyl-CoA in the cytosol. 3-oxoadipyl-CoA thiolase (EC 2.3.1.174), no gene assigned.
Subsystem: Benzoate degradation

- 4-Aminobutanal + H2O + NADP+ → 4-Aminobutanoate + 2 H+ + NADPH in the cytosol. 4-Aminobutyraldehyde:NAD+ oxidoreductase (EC 1.2.1.3), encoded by SEED_fig_6666666_336698_peg_3886.
Subsystem: Urea cycle and metabolism of amino groups

- CoA + H2O → 2 H+ + Pantetheine 4'-phosphate + Adenosine 3',5'-bisphosphate in the cytosol. Acyl Carrier Protein Synthase (EC 3.6.1.-), encoded by SEED_fig_6666666_336698_peg_2699.
- D-4'-Phosphopantothenate + CTP + L-Cysteine → N-((R)-4-Phosphopantothenoyl)-L-cysteine + CDP + H+ + Phosphate in the cytosol. Phosphopantothenate-cysteine ligase (EC 6.3.2.5), encoded by SEED_fig_6666666_336698_peg_1763.
Subsystem: Vitamins and Cofactor Biosynthesis

- CoA + NAD+ + R Acetoin → Acetaldehyde + Acetyl-CoA + H+ + NADH in the cytosol. Acetoin dehydrogenase, encoded by SEED_fig_6666666_336698_peg_3793.
Subsystem: Alternate Carbon, Butanediol Metabolism

- 5-amino-1-(5-phospho-D-ribosyl)imidazole + 2 H+ → 4-Amino-5-hydroxymethyl-2-methylpyrimidine + Glycolaldehyde + Phosphate in the cytosol. 4 amino 5 hydroxymethyl 2 methylpyrimidine synthetase, no gene assigned.
Subsystem: Thiamine metabolism

- 5-amino-1-(5-phospho-D-ribosyl)imidazole + ATP + CO2 + H2O → 5-amino-1-(5-phospho-D-ribosyl)imidazole-4-carboxylate + ADP + 2 H+ + Phosphate in the cytosol. Phosphoribosylaminoimidazole carboxylase  ATP dependent, encoded by SEED_fig_6666666_336698_peg_278.
Subsystem: Purine metabolism (De novo)

- 5-amino-1-(5-phospho-D-ribosyl)imidazole + CO2 ⇌ 5-amino-1-(5-phospho-D-ribosyl)imidazole-4-carboxylate + H+ in the cytosol. Phosphoribosylaminoimidazole carboxylase (EC 4.1.1.21), encoded by SEED_fig_6666666_336698_peg_277 and SEED_fig_6666666_336698_peg_278.
Subsystem: IMP Biosynthesis

- 2-Oxoglutarate + D-Alanine ⇌ D-Glutamate + Pyruvate in the cytosol. D-alanine transaminase (EC 2.6.1.21), encoded by SEED_fig_6666666_336698_peg_820.
Subsystem: Stickland Reaction

- H+ + NADH + Propanal ⇌ NAD+ + 1-Propanol in the cytosol. Alcohol dehydrogenase Propanal (EC 1.1.1.202), encoded by SEED_fig_6666666_336698_peg_3075.
- CoA + NAD+ + Propanal ⇌ H+ + NADH + Propanoyl-CoA in the cytosol. Methylmalonate-semialdehyde dehydrogenase (propanol) (EC 1.2.1.87), encoded by SEED_fig_6666666_336698_peg_3649.
Subsystem: 1 2 Propanediol Catabolism

- Formaldehyde + H2O + NAD+ → Formate + 2 H+ + NADH in the cytosol. Aldehyde dehydrogenase  formaldehyde  NAD (EC 1.2.1.46), encoded by SEED_fig_6666666_336698_peg_437.
Subsystem: Redox Metabolism

- 499 H2O + Starch n=1200 repeat units (300 repeat units amylose, 900 repeat units amylopectin, corresponds to potatoe starch) → 100 D-Glucose + 100 Maltose + 300 Maltotriose in the extracellular space. Starch hydrolysis by alpha-1,4-amylase and alpha-1,6 pullulanase, encoded by SEED_fig_6666666_336698_peg_2839.
- 199 H2O + Amylose (n=300 repeat units, alpha-1,4-glc) → 100 D-Glucose + 100 Maltose in the extracellular space. Amylose hydrolysis by alpha-1,4-amylase, encoded by SEED_fig_6666666_336698_peg_2839.
Subsystem: Starch metabolism

- ATP [cytosol] + H2O [cytosol] + L-Arginine [extracellular space] → ADP [cytosol] + L-Arginine [cytosol] + H+ [cytosol] + Phosphate [cytosol]. L-arginine transport via ABC system (EC 3.6.3.21), encoded by SEED_fig_6666666_336698_peg_175.
Subsystem: ATP-driven transport

- Betaine aldehyde + H2O + NADP+ → Glycine betaine + 2 H+ + NADPH in the cytosol. Betaine-aldehyde dehydrogenase (EC 1.2.1.8), encoded by SEED_fig_6666666_336698_peg_3797.
- H2O + Choline sulfate → Choline + H+ + Sulfate in the cytosol. CHOLINE-SULFATASE-RXN (EC 3.1.6.6), encoded by SEED_fig_6666666_336698_peg_3777.
Subsystem: Alternate Carbon and Nitrogen source, Amines and Polyamines Metabolism

- H2O + Cellobiose → 2 D-Glucose in the cytosol. Beta-glucosidase (EC 3.2.1.74), encoded by SEED_fig_6666666_336698_peg_2656.
- H2O + Maltose → 2 D-Glucose in the cytosol. Alpha glucosidase (EC 3.2.1.20), encoded by SEED_fig_6666666_336698_peg_3737.
Subsystem: Starch and sucrose metabolism

- Choline + NAD+ → Betaine aldehyde + H+ + NADH in the cytosol. Choline dehydrogenase (EC 1.1.1.1), encoded by SEED_fig_6666666_336698_peg_2443 or SEED_fig_6666666_336698_peg_3798.
Subsystem: Other Amino Acid Metabolism

- Choline + FAD → Betaine aldehyde + FADH2 in the cytosol. Choline dehydrogenase  FAD dependent (EC 1.1.99.1), encoded by SEED_fig_6666666_336698_peg_3075.
Subsystem: Other function

- Cyanate [extracellular space] + H+ [extracellular space] → Cyanate [cytosol] + H+ [cytosol]. Cyanate transport via proton symport, no gene assigned.
Subsystem: Putative Transporters

- ATP + Deoxyguanosine → ADP + DGMP + H+ in the cytosol. Deoxyguanosine kinase (EC 2.7.1.113, 2.7.1.145, 2.7.1.74), no gene assigned.
- Guanosine + H2O → Guanine + D-Ribose in the cytosol. Gnnuc (EC 3.2.2.8), encoded by SEED_fig_6666666_336698_peg_514.
Subsystem: Purine metabolism

- CoA + 2 H2O + 1,2-Dihydroxy-1,2-dihydrophenylacetyl-CoA → (3S)-3-Hydroxyadipyl-CoA + Acetyl-CoA + H+ + H2 in the cytosol. 1,2-Dihydroxy-1,2-dihydrophenylacetyl-CoA Hydratase/Isomerase/Ketothiolase complex, encoded by SEED_fig_6666666_336698_peg_3405 or (SEED_fig_6666666_336698_peg_1952 and SEED_fig_6666666_336698_peg_3405).
Subsystem: Phenylacetyl-CoA pathway

- GTP + 3 H2O → Formate + 2 H+ + Diphosphate + 2 5 Diamino 6 hydroxy 4 5 phosphoribosylamino pyrimidine in the cytosol. GTP cyclohydrolase II, encoded by SEED_fig_6666666_336698_peg_1641 or SEED_fig_6666666_336698_peg_3273.
- H+ + H2O + 2 5 Diamino 6 hydroxy 4 5 phosphoribosylamino pyrimidine → 5-Amino-6-(5'-phosphoribosylamino)uracil + Ammonium in the cytosol. Diaminohydroxyphosphoribosylaminopyrimidine deaminase, no gene assigned.
Subsystem: Riboflavin metabolism

- H+ + NADH + 6,7-Dihydrobiopterin → NAD+ + Tetrahydrobiopterin in the cytosol. 6,7-dihydropteridine reductase (EC 1.5.1.34), encoded by SEED_fig_6666666_336698_peg_2239.
Subsystem: Tetrahydrobiopterin

- 124 H2O + Celluose (n=500 repeating units, beta-1,4 glc) → 125 Cellulose (n=4 repeating units) in the extracellular space. Endoglucanase (beta-1,4 glc) (extracellular), encoded by SEED_fig_6666666_336698_peg_1263.
Subsystem: Cellulose Metabolism

- Formate + NAD+ → CO2 + NADH in the cytosol. Formate dehydrogenase (EC 1.2.1.2), encoded by SEED_fig_6666666_336698_peg_2140 or (SEED_fig_6666666_336698_peg_3853 and SEED_fig_6666666_336698_peg_3854).
Subsystem: Methane metabolism

- 2 Fe3+ [extracellular space] + Ubiquinol [cytosol] → 2 Fe2+ [extracellular space] + 2 H+ [extracellular space] + Ubiquinone [cytosol]. Quinon:iron(III) oxidoreductase, no gene assigned.
- 2 H+ [cytosol] + H2 [cytosol] + Menaquinone 8 [cytosol] → Menaquinol 8 [cytosol] + 2 H+ [extracellular space]. Hydrogenase (menaquinone8: 2 protons), encoded by SEED_fig_6666666_336698_peg_1195.
Subsystem: Energy Metabolism

- 2 Flavodoxin semi oxidized + NADPH → 2 Flavodoxin reduced + H+ + NADP+ in the cytosol. Flavodoxin reductase (NADPH), encoded by SEED_fig_6666666_336698_peg_3316 or SEED_fig_6666666_336698_peg_563.
Subsystem: Iron uptake and metabolism

- FAD + Glycerol 3-phosphate → Dihydroxyacetone phosphate + FADH2 in the cytosol. Glycerol-3-phosphate dehydrogenase (FAD) (EC 1.1.99.5), encoded by SEED_fig_6666666_336698_peg_3576.
- Acetoacetate + Succinyl-CoA → Acetoacetyl-CoA + Succinate in the cytosol. 3-oxoacid CoA-transferase (Succinyl-CoA: acetoacetate) (EC 2.8.3.5), encoded by SEED_fig_6666666_336698_peg_2553 or SEED_fig_6666666_336698_peg_2554 or (SEED_fig_6666666_336698_peg_2553 and SEED_fig_6666666_336698_peg_2554).
Subsystem: Central Metabolism

- FAD [cytosol] + D-Gluconate [periplasm] ⇌ FADH2 [cytosol] + 2-Dehydro-D-gluconate [periplasm]. GADktpp (EC 1.1.99.3), encoded by SEED_fig_6666666_336698_peg_3078.
Subsystem: Glycolysis

- 5,6,7,8-Tetrahydrofolate + S Aminomethyldihydrolipoylprotein → 5,10-Methylenetetrahydrofolate + Ammonium + Dihydrolipolprotein in the cytosol. Glycine cleavage complex (EC 2.1.2.10), no gene assigned.
Subsystem: One carbon pool by folate

- Glycolate + O2 → Glyoxylate + Hydrogen peroxide in the cytosol. Glycolate oxidase (EC 1.1.3.15), encoded by SEED_fig_6666666_336698_peg_3402.
- Glyoxylate + H2O + NAD+ → 2 H+ + NADH + Oxalate in the cytosol. Glyoxylate oxidase, encoded by SEED_fig_6666666_336698_peg_3886 or SEED_fig_6666666_336698_peg_437.
Subsystem: Glyoxylate and dicarboxylate metabolism

- ATP + (R)-Glycerate → 3-Phospho-D-glycerate + ADP + H+ in the cytosol. Glycerate kinase (EC 2.7.1.31), encoded by SEED_fig_6666666_336698_peg_371.
Subsystem: Glyoxylate Metabolism

- 1124 H2O + Glycogen (n=1500 repeat units) (glc alpha 1,4/6 glc) → 750 D-Glucose + 375 Maltose in the extracellular space. Glycogen hydrolysis by samylases, encoded by SEED_fig_6666666_336698_peg_2839.
Subsystem: Glycogen Metabolism

- (R)-S-Lactoylglutathione ⇌ Reduced glutathione + Methylglyoxal in the cytosol. Glyoxalase I; Ni-dependent (EC 4.4.1.5), encoded by SEED_fig_6666666_336698_peg_2335.
- ATP + D-Ribulose 5-phosphate → ADP + H+ + D-Ribulose 1,5-bisphosphate in the cytosol. Phosphoribulokinase (EC 2.7.1.19), encoded by SEED_fig_6666666_336698_peg_905.
Subsystem: Calvin cycle/Pentose phosphate pathway

- 2 Reduced glutathione + Hydrogen peroxide → Oxidized glutathione + 2 H2O in the cytosol. Glutathione peridoxase (EC 1.11.1.9), encoded by SEED_fig_6666666_336698_peg_1948 or SEED_fig_6666666_336698_peg_2592.
Subsystem: Glutathione metabolism

- Hydroxymethylglutaryl CoA C27H39N7O20P3S → Acetoacetate + Acetyl-CoA in the cytosol. Hydroxymethylglutaryl-CoA lyase (EC 4.1.3.4), encoded by SEED_fig_6666666_336698_peg_3810.
Subsystem: Terpenoid backbone biosynthesis

- Isocitrate + NAD+ ⇌ 2-Oxoglutarate + CO2 + NADH in the cytosol. Isocitrate dehydrogenase (NAD) (EC 1.1.1.41), encoded by SEED_fig_6666666_336698_peg_3974.
Subsystem: Citrate cycle (TCA cycle)

- Acetyl-CoA + 20 H+ + 7 Malonyl-CoA + 14 NADPH → 7 CO2 + 8 CoA + 6 H2O + Hexadecanoate (n-C16:0) + 14 NADP+ in the cytosol. B-ketoacyl synthetase (palmitate, n-C16:0) (EC 2.3.1.85), encoded by SEED_fig_6666666_336698_peg_1272.
Subsystem: Fatty acid elongation

- 14 H2O + Laminarin (n=30 repeat units, beta -1,3 glc) → 15 Laminaribiose in the extracellular space. Laminarinase (extracellular), encoded by SEED_fig_6666666_336698_peg_2660.
Subsystem: Laminarine Metabolism

- H+ + H2O + 5-Methylcytosine ⇌ Ammonium + Thymine in the cytosol. 5-Methylcytosine aminohydrolase (EC 3.5.4.1), encoded by SEED_fig_6666666_336698_peg_1809.
Subsystem: Nucleotide Metabolism

- 2-C-methyl-D-erythritol 2,4-cyclodiphosphate + H+ → 1-hydroxy-2-methyl-2-(E)-butenyl 4-diphosphate + H2O in the cytosol. 2C-methyl-D-erythritol 2,4 cyclodiphosphate dehydratase, encoded by SEED_fig_6666666_336698_peg_759.
Subsystem: Polyprenyl Metabolism

- D-Glucose 6-phosphate → 1D-myo-Inositol 1-phosphate in the cytosol. Myo Inositol 1 phosphate synthase (EC 5.5.1.4), no gene assigned.
Subsystem: Inositol phosphate metabolism

- CoA + Malonate semialdehyde + NAD+ → Acetyl-CoA + CO2 + NADH in the cytosol. Methylmalonate-semialdehyde dehydrogenase (malonic semialdehyde) (EC 1.2.1.27), encoded by SEED_fig_6666666_336698_peg_3649.
Subsystem: Inositol Metabolism

- H+ + Ammonia ⇌ Ammonium in the cytosol. Ammomnium proton dissociation, spontaneous (no gene).
Subsystem: Other

- ATP + H2O → ADP + H+ + Phosphate in the cytosol. Nucleoside-triphosphatase (ATP) (EC 3.6.4.9), encoded by SEED_fig_6666666_336698_peg_2454 or SEED_fig_6666666_336698_peg_2504 or SEED_fig_6666666_336698_peg_301.
- ATP + H2O → ADP + H+ + Phosphate in the cytosol. ATP maintenance requirement (EC 3.6.1.15, 3.6.1.3, 3.6.1.5), spontaneous (no gene).
Subsystem: Biomass and maintenance functions

- Nitrate + Reduced thioredoxin → H2O + Nitrite + Oxidized thioredoxin in the cytosol. NTRARz, encoded by SEED_fig_6666666_336698_peg_2330.
Subsystem: Nitrite metabolism

- ATP [cytosol] + H2O [cytosol] + Ornithine [extracellular space] → ADP [cytosol] + H+ [cytosol] + Ornithine [cytosol] + Phosphate [cytosol]. Ornithine transport via ABC system (EC 3.6.3.21), encoded by SEED_fig_6666666_336698_peg_2677.
Subsystem: ORN transport

- H+ + Pyruvate + Lipoamide → CO2 + S-Acetyldihydrolipoamide in the cytosol. Pyruvate dehydrogenase (lipoamide) (EC 1.2.4.1), encoded by SEED_fig_6666666_336698_peg_2991.
- CoA + S-Acetyldihydrolipoamide ⇌ Acetyl-CoA + Dihydrolipoamide in the cytosol. Pyruvate dehydrogenase (dihydrolipoamide) reversible (EC 2.3.1.12), no gene assigned.
Subsystem: Gluconeogenesis

- NAD+ + Dihydrolipoamide → H+ + NADH + Lipoamide in the cytosol. Pyruvate dehydrogenase (dihydrolipoamide dehydrogenase) reversible (EC 1.8.1.4), encoded by SEED_fig_6666666_336698_peg_2058.
Subsystem: TCA cycle

- H2 + O2 + Phenylacetyl-CoA → 1,2-Dihydroxy-1,2-dihydrophenylacetyl-CoA in the cytosol. Phenylacetyl-CoA oxygenase/reductase, encoded by SEED_fig_6666666_336698_peg_766 or (SEED_fig_6666666_336698_peg_1089 and SEED_fig_6666666_336698_peg_1090 and SEED_fig_6666666_336698_peg_670).
Subsystem: Phenylalanine metabolism

- O2 + L-Phenylalanine + Tetrahydrobiopterin → H2O + L-Tyrosine + 6,7-Dihydrobiopterin in the cytosol. L-Phenylalanine,tetrahydrobiopterin:oxygen oxidoreductase (4-hydroxylating) Phenylalanine, tyrosine and tryptophan biosynthesis EC:1.14.16.1, encoded by SEED_fig_6666666_336698_peg_1520.
Subsystem: Homogentisate Pathway

- ATP + Diphosphate → ADP + Inorganic triphosphate in the cytosol. Polyphosphate kinase, encoded by SEED_fig_6666666_336698_peg_2266 or SEED_fig_6666666_336698_peg_3375.
- ATP + Phosphate → ADP + Diphosphate in the cytosol. Polyphosphate kinase, encoded by SEED_fig_6666666_336698_peg_2266 or SEED_fig_6666666_336698_peg_3375.
Subsystem: Respiration

- H2O + Raffinose → D-Fructose + Melibiose in the periplasm. Raffinose hydrolase (EC 3.2.1.26), no gene assigned.
Subsystem: Alternate Carbon source

- O2 + D-Ribulose 1,5-bisphosphate → 2-Phosphoglycolate + 3-Phospho-D-glycerate + 2 H+ in the cytosol. Ribulose-bisphosphate carboxylase (EC 4.1.1.39), no gene assigned.
Subsystem: Carbon fixation

- NAD+ + D-Sorbitol → D-Fructose + H+ + NADH in the cytosol. D sorbitol dehydrogenase  D fructose producing (EC 1.1.1.15), encoded by SEED_fig_6666666_336698_peg_3538.
Subsystem: Fructose and mannose metabolism

- H+ [extracellular space] + D-Sorbitol [extracellular space] → H+ [cytosol] + D-Sorbitol [cytosol]. D sorbitol transport in via proton symport, encoded by SEED_fig_6666666_336698_peg_1857.
Subsystem: Secondary transporters

- H+ + NADPH + Succinyl-CoA ⇌ CoA + NADP+ + Succinic semialdehyde in the cytosol. Succinyl-coA reductase (NADPH) (EC 1.2.1.76), encoded by SEED_fig_6666666_336698_peg_437.
Subsystem: Oxidoreduction of electron transfer metabolites

- Succinate [cytosol] + Plastoquinone [periplasm] → Fumarate [cytosol] + Plastoquinol [periplasm]. Succinate dehydrogenase (periplasm), no gene assigned.
Subsystem: Photosynthesis

- 4 H+ + 3 NADPH + Sulfite → 3 H2O + Hydrogen sulfide + 3 NADP+ in the cytosol. Sulfite reductase  NADPH2 (EC 1.8.1.2), encoded by SEED_fig_6666666_336698_peg_1883.
Subsystem: Phosphate and sulfur

- DTDP-L-rhamnose + NADP+ ⇌ DTDP-4-dehydro-6-deoxy-L-mannose + H+ + NADPH in the cytosol. DTDP-4-dehydrorhamnose reductase (EC 1.1.1.133), no gene assigned.
Subsystem: Lipopolysaccharide biosynthesis

- Hydrogen peroxide + Reduced thioredoxin → 2 H2O + Oxidized thioredoxin in the cytosol. Hydrogen peroxide reductase (thioredoxin) (EC 1.11.1.16), encoded by SEED_fig_6666666_336698_peg_3430 or SEED_fig_6666666_336698_peg_3906 or (SEED_fig_6666666_336698_peg_270 and SEED_fig_6666666_336698_peg_3906) or (SEED_fig_6666666_336698_peg_283 and SEED_fig_6666666_336698_peg_3906).
Subsystem: Cofactor and Prosthetic Group Metabolism

- 2-Oxoglutarate + L-Tryptophan ⇌ L-Glutamate + Indolepyruvate in the cytosol. Tryptophan transaminase (EC 2.6.1.27), encoded by SEED_fig_6666666_336698_peg_1942 or SEED_fig_6666666_336698_peg_684 or SEED_fig_6666666_336698_peg_733.
Subsystem: Tryptophan metabolism

- 2 H2O + O2 + Urate → Allantoin + CO2 + Hydrogen peroxide in the cytosol. Uricase (EC 1.7.3.3), encoded by SEED_fig_6666666_336698_peg_442 or SEED_fig_6666666_336698_peg_443.
Subsystem: Nucleotides and nucleic acids